One subsystem of Path2Models BMID000000142697, a genome-scale metabolic model of Xanthomonas oryzae pv. oryzicola BLS256: 12 reactions and 14 genes.
The model assigns no subsystems; reactions are grouped by the KEGG pathway of their KEGG reaction, so a group may be only a fragment of its pathway. Arrows are two-way because the pipeline did not curate directions.

1. Nicotinate-nucleotide:pyrophosphate phosphoribosyltransferase (carboxylating), EC 2.4.2.19
   2 H(+) + 5-phosphoribosyl diphosphate + quinolinate(2-) ⇌ diphosphate(3-) + CO(2) + nicotinate beta-D-ribonucleotide  (intracellular)
   Genes: XOC_2913
   KEGG R03348

2. Deamino-NAD+ nucleotidohydrolase, EC 3.6.1.22, 3.6.1.9
   H2O + deamido-NAD(2-) ⇌ 2 H(+) + AMP + nicotinate beta-D-ribonucleotide  (intracellular)
   Genes: XOC_4184
   KEGG R03004

3. Nicotinate D-ribonucleotide phosphohydrolase, EC 3.1.3.5
   nicotinate beta-D-ribonucleotide + H2O ⇌ beta-D-ribosylnicotinate + phosphate  (intracellular)
   Genes: XOC_0425 or XOC_1825 or XOC_2788
   KEGG R03346

4. ATP:nicotinamide-nucleotide adenylyltransferase, EC 2.7.7.1, 2.7.7.18
   H(+) + nicotinate beta-D-ribonucleotide + ATP ⇌ diphosphate(3-) + deamido-NAD(2-)  (intracellular)
   Genes: XOC_1669 or XOC_0730
   KEGG R03005

5. Deamido-NAD+:L-glutamine amido-ligase (AMP-forming), EC 6.3.1.5, 6.3.5.1
   H2O + ATP + deamido-NAD(2-) + L-glutamine zwitterion ⇌ H(+) + diphosphate(3-) + AMP + NAD(+) + L-glutamate  (intracellular)
   Genes: XOC_3501
   KEGG R00257

6. NAD+ phosphohydrolase, EC 3.6.1.22, 3.6.1.9, 6.5.1.2
   H2O + NAD(+) ⇌ 2 H(+) + AMP + beta-nicotinamide D-ribonucleotide  (intracellular)
   Genes: XOC_4184
   KEGG R00103

7. ATP:nicotinamide-nucleotide adenylyltransferase, EC 2.7.7.1, 2.7.7.18
   H(+) + ATP + beta-nicotinamide D-ribonucleotide ⇌ diphosphate(3-) + NAD(+)  (intracellular)
   Genes: XOC_1669 or XOC_0730
   KEGG R00137

8. ATP:NAD+ 2'-phosphotransferase, EC 2.7.1.23
   H(+) + NADP(+) + ADP ⇌ ATP + NAD(+)  (intracellular)
   Genes: XOC_1824 or XOC_0971 or XOC_0977 or XOC_0978
   KEGG R00104

9. NADPH:NAD+ oxidoreductase, EC 1.6.1.1, 1.6.1.2
   NADPH + NAD(+) ⇌ NADH(2-) + NADP(+)  (intracellular)
   Genes: XOC_0971 or XOC_0977 or XOC_0978 or XOC_1824
   KEGG R00112

10. deamido-NAD+:ammonia ligase (AMP-forming), EC 6.3.1.5, 6.3.5.1
   H(+) + diphosphate(3-) + AMP + NAD(+) ⇌ NH4(+) + ATP + deamido-NAD(2-)  (intracellular)
   Genes: XOC_3501
   KEGG R00189

11. Nicotinate D-ribonucleotide:diphosphate phosphoribosyltransferase, EC 2.4.2.11
   H(+) + nicotinate + 5-phosphoribosyl diphosphate ⇌ diphosphate(3-) + nicotinate beta-D-ribonucleotide  (intracellular)
   Genes: XOC_0731 or XOC_3781
   KEGG R01724

12. Nicotinamide ribonucleotide phosphohydrolase, EC 3.1.3.5
   H2O + beta-nicotinamide D-ribonucleotide ⇌ beta-nicotinamide D-riboside + phosphate  (intracellular)
   Genes: XOC_0425 or XOC_1825 or XOC_2788
   KEGG R02323

Genes: XOC_4184, XOC_2913, XOC_0425, XOC_1825, XOC_2788, XOC_1669, XOC_0730, XOC_3501, XOC_0731, XOC_3781, XOC_1824, XOC_0971, XOC_0977, XOC_0978

Subsystem: Nicotinate and nicotinamide metabolism